Pyrimidine metabolism in an organism or community that the file does not name
Subsystem of SRR9219953.asm1 (Gibbons-Lab/2021_microbiome_course_data), a genome-scale metabolic model of an organism or community that the file does not name. It holds 8 reactions and 7 genes.
The model file names no subsystems; reactions are grouped by the subsystem or pathway that their identifiers have in BiGG, VMH, KEGG or MetaCyc, so a group may be only a fragment of its pathway.

1. DCTP deaminase (DCTPD2), EC 3.5.4.13
   CTP + H2O + H+ -> Ammonium + UTP  (cytosol)
   Genes: k141_111_161

2. RNTR4_2
   Reduced FMN + UTP -> DUTP + FMN C17H19N4O9P + H2O  (cytosol)
   Genes: k141_104_14

3. Dihydropyrimidinase (DHPD), EC 3.5.2.2
   5,6-dihydrouracil + H2O -> N-Carbamoyl-beta-alanine + H+  (cytosol)
   Genes: k141_84_247

4. Pyrimidine-nucleoside phosphorylase (cytosine) (PYNP1), EC 2.4.2.2
   Cytosine + Alpha-D-Ribose 1-phosphate <-> Cytidine + Phosphate  (cytosol)
   Genes: k141_18_62

5. ITP:cytidine 5'-phosphotransferase (ITCY), EC 2.7.1.48
   Cytidine + ITP -> CMP + H+ + IDP  (cytosol)
   Genes: k141_111_160

6. Pyruvate kinase(5) (PYK5), EC 2.7.1.40
   H+ + IDP + Phosphoenolpyruvate -> ITP + Pyruvate  (cytosol)
   Genes: k141_112_136 or k141_112_350

7. Uridine kinase (ITP:Uridine) (URIK3), EC 2.7.1.48
   ITP + Uridine -> H+ + IDP + UMP  (cytosol)
   Genes: k141_111_160

8. RNTR3_2
   CTP + Reduced FMN -> DCTP + FMN C17H19N4O9P + H2O  (cytosol)
   Genes: k141_104_14

Genes: k141_111_161, k141_84_247, k141_111_160, k141_112_136, k141_112_350, k141_18_62, k141_104_14